target_model_Cluster30_nrps (kaist-sbml/gem): Methionine Metabolism
Organism: an organism or community that the file does not name
17 reactions and 16 genes.

1. O-acetylhomoserine (thiol)-lyase
   Hydrogen sulfide + O-Acetyl-L-homoserine <=> L-Homocysteine + H+ + Acetate  (cytoplasm)
   Genes: SAP1_RS36375 or SAP1_RS17170

2. cystathionine gamma-synthase
   O-Acetyl-L-homoserine + L-Cysteine <=> L-Cystathionine + Acetate + H+  (cytoplasm)
   Genes: SAP1_RS36375 or SAP1_RS17170

3. adenosylhomocysteinase
   H2O + S-Adenosyl-L-homocysteine <=> L-Homocysteine + Adenosine  (cytoplasm)
   Genes: SAP1_RS26125

4. homocysteine S-methyltransferase, EC 2.1.1, 2.1.1.10
   L-Homocysteine + S-Adenosyl-L-methionine => L-Methionine + H+ + S-Adenosyl-L-homocysteine  (cytoplasm)
   Genes: SAP1_RS11130

5. methionine adenosyltransferase, EC 2.5.1.6
   H2O + ATP + L-Methionine => Phosphate + Diphosphate + S-Adenosyl-L-methionine  (cytoplasm)
   Genes: SAP1_RS35425

6. methionine synthase, EC 2.1.1.13
   L-Homocysteine + 5-Methyltetrahydrofolate => H+ + 5,6,7,8-Tetrahydrofolate + L-Methionine  (cytoplasm)
   Genes: SAP1_RS34345

7. 5-methyltetrahydropteroyltriglutamate-homocysteine S-methyltransferase, EC 2.1.1.14
   L-Homocysteine + 5-Methyltetrahydropteroyltri-L-glutamate => Tetrahydropteroyltri-L-glutamate + L-Methionine  (cytoplasm)
   Genes: SAP1_RS10795

8. homoserine O-succinyltransferase, EC 2.3.1.46
   Succinyl-CoA + L-Homoserine => CoA + O-Succinyl-L-homoserine  (cytoplasm)

9. O-succinylhomoserine lyase (L-cysteine), EC 2.5.1.48
   O-Succinyl-L-homoserine + L-Cysteine => L-Cystathionine + Succinate + H+  (cytoplasm)
   Genes: SAP1_RS36375 or SAP1_RS17170

10. O-succinylhomoserine lyase (H2S), EC 2.5.1.-, 2.5.1.48
   Hydrogen sulfide + O-Succinyl-L-homoserine => Succinate + H+ + L-Homocysteine  (cytoplasm)
   Genes: SAP1_RS36375 or SAP1_RS17170

11. O-succinylhomoserine lyase (elimination)
   O-Succinyl-L-homoserine + H2O => 2-Oxobutanoate + Ammonium + H+ + Succinate  (cytoplasm)
   Genes: SAP1_RS36375 or SAP1_RS17170

12. L-methionine-S-oxide reductase, EC 1.8.4.13, 1.8.4.14
   Reduced thioredoxin + L-Methionine Sulfoxide => H2O + Oxidized thioredoxin + L-Methionine  (cytoplasm)
   Genes: (SAP1_RS37830 and SAP1_RS17180) or SAP1_RS22335 or SAP1_RS14660 or SAP1_RS22335 or SAP1_RS14660

13. L-methionine-R-sulfoxide reductase, EC 1.8.4.14
   L-methionine-R-sulfoxide + Reduced thioredoxin => H2O + Oxidized thioredoxin + L-Methionine  (cytoplasm)
   Genes: (SAP1_RS37830 and SAP1_RS11600) or SAP1_RS22335 or SAP1_RS14660 or SAP1_RS22335 or SAP1_RS14660

14. spermidine synthase, EC 2.5.1.16
   S-Adenosylmethioninamine + Putrescine => H+ + Spermidine + 5-Methylthioadenosine  (cytoplasm)
   Genes: SAP1_RS23425

15. 5'-methylthioadenosine phosphorylase, EC 2.4.2.28
   Phosphate + 5-Methylthioadenosine => Adenine + 5-Methylthio-5-deoxy-D-ribose 1-phosphate  (cytoplasm)
   Genes: SAP1_RS19065

16. 5-methylthioribose-1-phosphate isomerase, EC 5.3.1.23
   5-Methylthio-5-deoxy-D-ribose 1-phosphate <=> 5-Methylthio-5-deoxy-D-ribulose 1-phosphate  (cytoplasm)
   Genes: SAP1_RS26185 or SAP1_RS34300

17. spermine synthase, EC 2.5.1.16, 2.5.1.22
   S-Adenosylmethioninamine + Spermidine => H+ + 5-Methylthioadenosine + Spermine  (cytoplasm)
   Genes: SAP1_RS23425

Genes: SAP1_RS26125, SAP1_RS36375, SAP1_RS17170, SAP1_RS11130, SAP1_RS35425, SAP1_RS34345, SAP1_RS37830, SAP1_RS17180, SAP1_RS22335, SAP1_RS14660, SAP1_RS11600, SAP1_RS10795, SAP1_RS19065, SAP1_RS26185, SAP1_RS34300, SAP1_RS23425